One subsystem of filtered-Reactions.tbl (DriesClose/Validation-PaRMMoSaHN), a genome-scale metabolic model of an organism or community that the file does not name: 5 reactions and 2 genes.

reaction | equation | compartment | EC | gene rule | PMID
alpha-D-Glucose 1-phosphate 1,6-phosphomutase | Glucose-1-phosphate ⇌ D-glucose-6-phosphate | cytosol | 5.4.2.2, 2.7.5.1 | NOEMGP_11010 | -
D-Ribose 1,5-phosphomutase | Ribose 1-phosphate ⇌ ribose-5-phosphate | cytosol | 5.4.2.7, 2.7.5.6 | NOEMGP_05600 or NOEMGP_11010 | -
alpha-D-Hexose 1-phosphate 1,6-phosphomutase | alpha-D-Hexose 1-phosphate ⇌ alpha-D-Hexose 6-phosphate | cytosol | 5.4.2.2, 2.7.5.1 | NOEMGP_11010 | -
alpha-D-glucose 1,6-phosphomutase | Glucose-1-phosphate ⇌ beta-D-Glucose 6-phosphate | cytosol | 5.4.2.2, 2.7.5.1 | NOEMGP_11010 | -
D-Ribose 1,5-phosphomutase | Ribose 1-phosphate ⇌ alpha-D-Ribose 5-phosphate | cytosol | 5.4.2.7, 2.7.5.6 | NOEMGP_05600 or NOEMGP_11010 | -

Subsystem: glucose and glucose-1-phosphate degradation